AGORA2 Bacillus cereus VD133: Fatty acid biosynthesis
Organism: Bacillus cereus VD133
3 reactions and 2 genes.

reaction | equation | compartment | EC | gene rule | PMID
HOPC4OR: 3-Hydroxy-OPC4-CoA :NAD+ Oxidoreductase | 3-Hydroxy-OPC4-CoA + Nicotinamide adenine dinucleotide <=> 3-Oxo-OPC4-CoA + proton + Nicotinamide adenine dinucleotide - reduced | cytosol | - | WP_000486378.1 or IIU_RS18310 | -
HOPC6OR: 3-Hydroxy-OPC6-CoA:NAD+ Oxidoreductase | 3-Hydroxy-OPC6-CoA + Nicotinamide adenine dinucleotide <=> 3-Oxo-OPC6-CoA + proton + Nicotinamide adenine dinucleotide - reduced | cytosol | - | WP_000486378.1 or IIU_RS18310 | -
HOPC8OR: 3-Hydroxy-OPC8-CoA:NAD+ Oxidoreductase | 3-Hydroxy-OPC8-CoA + Nicotinamide adenine dinucleotide <=> 3-Oxo-OPC8-CoA + proton + Nicotinamide adenine dinucleotide - reduced | cytosol | - | IIU_RS18310 or WP_000486378.1 | -

Genes: WP_000486378.1, IIU_RS18310